ubiquinol-6 biosynthesis from 4-hydroxybenzoate (eukaryotic) in an organism or community that the file does not name
Subsystem of filtered-Reactions.tbl (DriesClose/Validation-PaRMMoSaHN), a genome-scale metabolic model of an organism or community that the file does not name. It holds 4 reactions and 1 gene.

1. rxn03391, EC 2.1.1.201
   S-Adenosyl-L-methionine + 2-Hexaprenyl-6-methoxy-1,4-benzoquinone → H+ + S-Adenosyl-homocysteine + 2-Hexaprenyl-3-methyl-6-methoxy-1,4-benzoquinone  (cytosol)
   Genes: EABAIN_09005

2. rxn03397_c0, EC 2.1.1.201
   S-Adenosyl-L-methionine + 2-Octaprenyl-6-methoxy-1,4-benzoquinone → H+ + S-Adenosyl-homocysteine + 2-Octaprenyl-3-methyl-6-methoxy-1,4-benzoquinone  (cytosol)
   Genes: EABAIN_09005

3. 2-Octaprenyl-6-methoxy-benzoquinol methylase, EC 2.1.1.201
   S-Adenosyl-L-methionine + 2-Octaprenyl-6-methoxy-1,4-benzoquinol → H+ + S-Adenosyl-homocysteine + 2-Octaprenyl3-methyl-6-methoxy- 1,4-benzoquinol  (cytosol)
   Genes: EABAIN_09005

4. R08774, EC 2.1.1.201
   S-Adenosyl-L-methionine + 2-Polyprenyl-6-methoxy-1,4-benzoquinone → H+ + S-Adenosyl-homocysteine + 2-Polyprenyl-3-methyl-6-methoxy-1,4-benzoquinone  (cytosol)
   Genes: EABAIN_09005